stearate biosynthesis IV in an organism or community that the file does not name
Subsystem of C_symbiosum (DriesClose/Validation-PaRMMoSaHN), a genome-scale metabolic model of an organism or community that the file does not name. It holds 81 reactions and 11 genes.

- ATP + CoA + Butyrate -> PPi + H+ + AMP + Butyryl-CoA in the cytosol. Butanoate:CoA ligase (AMP-forming) (EC 6.2.1.3), no gene assigned.
- ATP + CoA + Palmitate -> PPi + H+ + AMP + Palmitoyl-CoA in the cytosol. Palmitate:CoA ligase (AMP-forming) (EC 6.2.1.3), no gene assigned.
- ATP + CoA + fa1 -> PPi + AMP + fa1coa in the cytosol. FACOAL140(ISO) (EC 6.2.1.3), no gene assigned.
- ATP + CoA + fa4 -> PPi + AMP + fa4coa in the cytosol. FACOAL150(anteiso) (EC 6.2.1.3), no gene assigned.
- ATP + CoA + fa3 -> PPi + AMP + fa3coa in the cytosol. FACOAL150(ISO) (EC 6.2.1.3), no gene assigned.
- ATP + CoA + fa6 -> PPi + AMP + fa6coa in the cytosol. FACOAL160(ISO) (EC 6.2.1.3), no gene assigned.
- ATP + CoA + fa12 -> PPi + AMP + fa12coa in the cytosol. FACOAL170(anteiso) (EC 6.2.1.3), no gene assigned.
- ATP + CoA + fa11 -> PPi + AMP + fa11coa in the cytosol. FACOAL170(ISO) (EC 6.2.1.3), no gene assigned.
- (R)-3-Hydroxybutanoyl-[acyl-carrier protein] -> H2O + But-2-enoyl-[acyl-carrier protein] in the cytosol. (3R)-3-Hydroxybutanoyl-[acyl-carrier-protein] hydro-lyase (EC 4.2.1.59, 4.2.1.58, 4.2.1.60, 4.2.1.61), encoded by NOEMGP_14450.
- (R)-3-Hydroxyacyl-[acyl-carrier protein] <-> H2O + But-2-enoyl-[acyl-carrier protein] in the cytosol. 3-hydroxyacyl-[acyl-carrier-protein] dehydratase (n-C4:0) (EC 4.2.1.59, 4.2.1.58, 4.2.1.60, 4.2.1.61), encoded by NOEMGP_14450.
- D-3-Hydroxyhexanoyl-[acp] <-> H2O + (2E)-Hexenoyl-[acp] in the cytosol. (3R)-3-Hydroxybutanoyl-[acyl-carrier-protein] hydro-lyase (EC 2.3.1.85, 2.3.1.86), encoded by NOEMGP_04060 or NOEMGP_09950 or NOEMGP_10575 or NOEMGP_11080 or NOEMGP_14435 or NOEMGP_14450.
- R-3-hydroxypalmitoyl-acyl-carrierprotein- <-> H2O + (2E)-Hexadecenoyl-[acp] in the cytosol. (3R)-3-Hydroxypalmitoyl-[acyl-carrier-protein] hydro-lyase (EC 2.3.1.85, 2.3.1.86), encoded by NOEMGP_04060 or NOEMGP_09950 or NOEMGP_10575 or NOEMGP_11080 or NOEMGP_14435 or NOEMGP_14450.
- (R)-3-Hydroxyoctanoyl-[acyl-carrier protein] -> H2O + (2E)-Octenoyl-[acp] in the cytosol. (3R)-3-Hydroxybutanoyl-[acyl-carrier-protein] hydro-lyase (EC 2.3.1.85, 2.3.1.86), encoded by NOEMGP_04060 or NOEMGP_09950 or NOEMGP_10575 or NOEMGP_11080 or NOEMGP_14435 or NOEMGP_14450.
- HMA <-> H2O + (2E)-Tetradecenoyl-[acp] in the cytosol. (3R)-3-Hydroxypalmitoyl-[acyl-carrier-protein] hydro-lyase (EC 2.3.1.85, 2.3.1.86), encoded by NOEMGP_04060 or NOEMGP_09950 or NOEMGP_10575 or NOEMGP_11080 or NOEMGP_14435 or NOEMGP_14450.
- NADP + R-3-hydroxypalmitoyl-acyl-carrierprotein- <-> H+ + NADPH + 3-oxohexadecanoyl-acp in the cytosol. (3R)-3-Hydroxypalmitoyl-[acyl-carrier-protein]:NADP+ oxidoreductase (EC 2.3.1.85, 2.3.1.86), encoded by NOEMGP_04060 or NOEMGP_09950 or NOEMGP_10575 or NOEMGP_11080 or NOEMGP_14435.
- NADP + D-3-Hydroxyhexanoyl-[acp] <-> H+ + NADPH + 3-Oxohexanoyl-[acp] in the cytosol. (3R)-3-Hydroxyhexanoyl-[acyl-carrier-protein]:NADP+ oxidoreductase (EC 2.3.1.85, 2.3.1.86), encoded by NOEMGP_04060 or NOEMGP_09950 or NOEMGP_10575 or NOEMGP_11080 or NOEMGP_14435.
- NADP + (R)-3-Hydroxybutanoyl-[acyl-carrier protein] <-> H+ + NADPH + Acetoacetyl-ACP in the cytosol. (3R)-3-Hydroxybutanoyl-[acyl-carrier protein]:NADP+ oxidoreductase (EC 2.3.1.85, 2.3.1.86), encoded by NOEMGP_04060 or NOEMGP_09950 or NOEMGP_10575 or NOEMGP_11080 or NOEMGP_14435.
- NADP + D-3-Hydroxydodecanoyl-[acp] <-> H+ + NADPH + 3-oxododecanoyl-acp in the cytosol. (3R)-3-Hydroxydodecanoyl-[acyl-carrier-protein]:NADP+ oxidoreductase (EC 2.3.1.85, 2.3.1.86), encoded by NOEMGP_04060 or NOEMGP_09950 or NOEMGP_10575 or NOEMGP_11080 or NOEMGP_14435.
- NADP + (R)-3-Hydroxyoctanoyl-[acyl-carrier protein] <-> H+ + NADPH + 3-oxooctanoyl-acp in the cytosol. (3R)-3-Hydroxyoctanoyl-[acyl-carrier-protein]:NADP+ oxidoreductase (EC 2.3.1.85, 2.3.1.86), encoded by NOEMGP_04060 or NOEMGP_09950 or NOEMGP_10575 or NOEMGP_11080 or NOEMGP_14435.
- NADP + HMA <-> H+ + NADPH + 3-oxotetradecanoyl-acp in the cytosol. (3R)-3-Hydroxytetradecanoyl-[acyl-carrier-protein]:NADP+ oxidoreductase (EC 2.3.1.85, 2.3.1.86), encoded by NOEMGP_04060 or NOEMGP_09950 or NOEMGP_10575 or NOEMGP_11080 or NOEMGP_14435.
- H+ + Octanoyl-ACP + Malonyl-acyl-carrierprotein- -> CO2 + 3-oxodecanoyl-acp + ACP in the cytosol. Octanoyl-[acyl-carrier protein]:malonyl-[acyl-carrier-protein] C-acyltransferase (decarboxylating) (EC 2.3.1.179, 2.3.1.41), encoded by NOEMGP_04060 or NOEMGP_04080 or NOEMGP_09950 or NOEMGP_10575 or NOEMGP_11080 or NOEMGP_14415 or NOEMGP_14435 or NOEMGP_14440.
- H+ + NADPH + 3-oxodecanoyl-acp -> NADP + (R)-3-Hydroxydecanoyl-[acyl-carrier protein] in the cytosol. (3R)-3-Hydroxydecanoyl-[acyl-carrier-protein]:NADP+ oxidoreductase (EC 2.3.1.85, 2.3.1.86), encoded by NOEMGP_04060 or NOEMGP_09950 or NOEMGP_10575 or NOEMGP_11080 or NOEMGP_14435.
- (R)-3-Hydroxydecanoyl-[acyl-carrier protein] <-> H2O + (2E)-Decenoyl-[acp] in the cytosol. (3R)-3-Hydroxybutanoyl-[acyl-carrier-protein] hydro-lyase (EC 2.3.1.85, 2.3.1.86), encoded by NOEMGP_04060 or NOEMGP_09950 or NOEMGP_10575 or NOEMGP_11080 or NOEMGP_14435 or NOEMGP_14450.
- H+ + Myristoyl-ACP + Malonyl-acyl-carrierprotein- -> CO2 + 3-oxohexadecanoyl-acp + ACP in the cytosol. Tetradecanoyl-[acyl-carrier protein]:malonyl-[acyl-carrier-protein] C-acyltransferase (decarboxylating) (EC 2.3.1.179, 2.3.1.41), encoded by NOEMGP_04060 or NOEMGP_04080 or NOEMGP_09950 or NOEMGP_10575 or NOEMGP_11080 or NOEMGP_14415 or NOEMGP_14435 or NOEMGP_14440.
- H+ + Dodecanoyl-ACP + Malonyl-acyl-carrierprotein- -> CO2 + 3-oxotetradecanoyl-acp + ACP in the cytosol. dodecanoyl-[acyl-carrier-protein]:malonyl-[acyl-carrier-protein] C-acyltransferase (decarboxylating) (EC 2.3.1.179, 2.3.1.41), encoded by NOEMGP_04060 or NOEMGP_04080 or NOEMGP_09950 or NOEMGP_10575 or NOEMGP_11080 or NOEMGP_14415 or NOEMGP_14435 or NOEMGP_14440.
- H+ + Butyryl-ACP + Malonyl-acyl-carrierprotein- -> CO2 + 3-Oxohexanoyl-[acp] + ACP in the cytosol. butyryl-[acyl-carrier protein]:malonyl-[acyl-carrier-protein] C-acyltransferase (decarboxylating) (EC 2.3.1.179, 2.3.1.41), encoded by NOEMGP_04060 or NOEMGP_04080 or NOEMGP_09950 or NOEMGP_10575 or NOEMGP_11080 or NOEMGP_14415 or NOEMGP_14435 or NOEMGP_14440.
- H+ + Malonyl-acyl-carrierprotein- + Acetyl-ACP -> CO2 + Acetoacetyl-ACP + ACP in the cytosol. Acyl-[acyl-carrier-protein]:malonyl-[acyl-carrier-protein] C-acyltransferase (decarboxylating) (EC 2.3.1.179, 2.3.1.41), encoded by NOEMGP_04060 or NOEMGP_04080 or NOEMGP_09950 or NOEMGP_10575 or NOEMGP_11080 or NOEMGP_14415 or NOEMGP_14435 or NOEMGP_14440.
- H+ + Decanoyl-ACP + Malonyl-acyl-carrierprotein- -> CO2 + 3-oxododecanoyl-acp + ACP in the cytosol. Decanoyl-[acyl-carrier protein]:malonyl-[acyl-carrier-protein] C-acyltransferase (decarboxylating) (EC 2.3.1.179, 2.3.1.41), encoded by NOEMGP_04060 or NOEMGP_04080 or NOEMGP_09950 or NOEMGP_10575 or NOEMGP_11080 or NOEMGP_14415 or NOEMGP_14435 or NOEMGP_14440.
- H+ + Hexanoyl-ACP + Malonyl-acyl-carrierprotein- -> CO2 + 3-oxooctanoyl-acp + ACP in the cytosol. hexanoyl-[acyl-carrier protein]:malonyl-[acyl-carrier-protein] C-acyltransferase (decarboxylating) (EC 2.3.1.179, 2.3.1.41), encoded by NOEMGP_04060 or NOEMGP_04080 or NOEMGP_09950 or NOEMGP_10575 or NOEMGP_11080 or NOEMGP_14415 or NOEMGP_14435 or NOEMGP_14440.
- H2O + Dodecanoyl-ACP -> H+ + ACP + ddca in the cytosol. Dodecanoyl-[acyl-carrier-protein] hydrolase (EC 3.1.2.21), encoded by NOEMGP_01235 or NOEMGP_14025.
- ATP + CoA + ddca -> PPi + H+ + AMP + Lauroyl-CoA in the cytosol. acyl-coenzyme A ligase (EC 6.2.1.3), no gene assigned.
- R-3-hydroxypalmitoyl-acyl-carrierprotein- <-> H2O + 2-Hexadecenoyl-[acyl-carrier protein] in the cytosol. (3R)-3-Hydroxypalmitoyl-[acyl-carrier protein] hydro-lyase (EC 4.2.1.59, 4.2.1.58, 4.2.1.60, 4.2.1.61), encoded by NOEMGP_14450.
- H+ + Malonyl-acyl-carrierprotein- + cis-dec-3-enoyl-[acyl-carrier protein] -> CO2 + ACP + 3-oxo-cis-dodec-5-enoyl-[acyl-carrier protein] in the cytosol. 3-oxoacyl-[acyl-carrier-protein] synthase (n-C12:1) (EC 2.3.1.179, 2.3.1.41), encoded by NOEMGP_14440.
- H+ + NADPH + 3-oxo-cis-dodec-5-enoyl-[acyl-carrier protein] <-> NADP + (R)-3-hydroxy-cis-dodec-5-enoyl-[acyl-carrier protein] in the cytosol. 3-oxoacyl-[acyl-carrier-protein] reductase (n-C12:1) (EC 1.1.1.100), encoded by NOEMGP_04060.
- (R)-3-hydroxy-cis-dodec-5-enoyl-[acyl-carrier protein] -> H2O + trans-3-cis-5-dodecenoyl-[acyl-carrier protein] in the cytosol. 3-hydroxyacyl-[acyl-carrier-protein] dehydratase (n-C12:1) (EC 4.2.1.59, 4.2.1.58, 4.2.1.60, 4.2.1.61), encoded by NOEMGP_14450.
- H+ + Malonyl-acyl-carrierprotein- + cis-dodec-5-enoyl-[acyl-carrier protein] -> CO2 + ACP + 3-oxo-cis-myristol-7-eoyl-[acyl-carrier protein] in the cytosol. 3-oxoacyl-[acyl-carrier-protein] synthase (n-C14:1) (EC 2.3.1.179, 2.3.1.41), encoded by NOEMGP_14440.
- H+ + NADPH + 3-oxo-cis-myristol-7-eoyl-[acyl-carrier protein] <-> NADP + (R)-3-hydroxy-cis-myristol-7-eoyl-[acyl-carrier protein] in the cytosol. 3-oxoacyl-[acyl-carrier-protein] reductase (n-C14:1) (EC 1.1.1.100), encoded by NOEMGP_04060.
- (R)-3-hydroxy-cis-myristol-7-eoyl-[acyl-carrier protein] -> H2O + trans-3-cis-7-myristoleoyl-[acyl-carrier protein] in the cytosol. 3-hydroxyacyl-[acyl-carrier-protein] dehydratase (n-C14:1) (EC 4.2.1.59, 4.2.1.58, 4.2.1.60, 4.2.1.61), encoded by NOEMGP_14450.
- H+ + Malonyl-acyl-carrierprotein- + Tetradecenoyl-ACP -> CO2 + ACP + 3-oxo-cis-palm-9-eoyl-[acyl-carrier protein] in the cytosol. 3-oxoacyl-[acyl-carrier-protein] synthase (n-C16:1) (EC 2.3.1.179, 2.3.1.41), encoded by NOEMGP_14440.
- H+ + NADPH + 3-oxo-cis-palm-9-eoyl-[acyl-carrier protein] <-> NADP + (R)-3-hydroxy-cis-palm-9-eoyl-[acyl-carrier protein] in the cytosol. 3-oxoacyl-[acyl-carrier-protein] reductase (n-C16:1) (EC 1.1.1.100), encoded by NOEMGP_04060.
- (R)-3-hydroxy-cis-palm-9-eoyl-[acyl-carrier protein] -> H2O + trans-3-cis-9-palmitoleoyl-[acyl-carrier protein] in the cytosol. 3-hydroxyacyl-[acyl-carrier-protein] dehydratase (n-C16:1) (EC 4.2.1.59, 4.2.1.58, 4.2.1.60, 4.2.1.61), encoded by NOEMGP_14450.
- H+ + Malonyl-acyl-carrierprotein- + Palmitoyl-ACP -> CO2 + ACP + 3-Oxooctadecanoyl-[acyl-carrier protein] in the cytosol. 3-oxoacyl-[acyl-carrier-protein] synthase (n-C18:0) (EC 2.3.1.179, 2.3.1.41), encoded by NOEMGP_14440.
- H+ + NADPH + 3-Oxooctadecanoyl-[acyl-carrier protein] <-> NADP + R-3-Hydroxyoctadecanoyl-acyl-carrierprotein- in the cytosol. 3-oxoacyl-[acyl-carrier-protein] reductase (n-C18:0) (EC 1.1.1.100), encoded by NOEMGP_04060.
- R-3-Hydroxyoctadecanoyl-acyl-carrierprotein- -> H2O + trans-octadec-2-enoyl-[acyl-carrier protein] in the cytosol. 3-hydroxyacyl-[acyl-carrier-protein] dehydratase (n-C18:0) (EC 4.2.1.59, 4.2.1.58, 4.2.1.60, 4.2.1.61), encoded by NOEMGP_14450.
- H+ + Malonyl-acyl-carrierprotein- + Hexadecenoyl-ACP -> CO2 + ACP + 3-oxo-cis-vacc-11-enoyl-[acyl-carrier protein] in the cytosol. 3-oxoacyl-[acyl-carrier-protein] synthase (n-C18:1) (EC 2.3.1.179, 2.3.1.41), encoded by NOEMGP_14440.
- H+ + NADPH + 3-oxo-cis-vacc-11-enoyl-[acyl-carrier protein] <-> NADP + (R)-3-hydroxy-cis-vacc-11-enoyl-[acyl-carrier protein] in the cytosol. 3-oxoacyl-[acyl-carrier-protein] reductase (n-C18:1) (EC 1.1.1.100), encoded by NOEMGP_04060.
- (R)-3-hydroxy-cis-vacc-11-enoyl-[acyl-carrier protein] -> H2O + trans-3-cis-11-vacceoyl-[acyl-carrier protein] in the cytosol. 3-hydroxyacyl-[acyl-carrier-protein] dehydratase (n-C18:1) (EC 4.2.1.59, 4.2.1.58, 4.2.1.60, 4.2.1.61), encoded by NOEMGP_14450.
- H2O + Decanoyl-ACP -> H+ + ACP + Decanoate in the cytosol. fatty-acyl-ACP hydrolase (EC 3.1.2.14), no gene assigned.
- ATP + CoA + Decanoate -> PPi + H+ + AMP + Decanoyl-CoA in the cytosol. fatty-acid--CoA ligase (decanoate), peroxisomal (EC 6.2.1.3), no gene assigned.
- H2O + Myristoyl-ACP -> H+ + ACP + Myristic acid in the cytosol. fatty-acyl-ACP hydrolase (EC 3.1.2.14), no gene assigned.
- ATP + CoA + Myristic acid -> PPi + H+ + AMP + Myristoyl-CoA in the cytosol. acyl-coenzyme A ligase (EC 6.2.1.3), no gene assigned.
- H2O + Octanoyl-ACP -> H+ + ACP + octanoate in the cytosol. fatty-acyl-ACP hydrolase (EC 3.1.2.14), no gene assigned.
- ATP + CoA + octanoate -> PPi + H+ + AMP + Octanoyl-CoA in the cytosol. octanoyl-CoA ligase (EC 6.2.1.3), no gene assigned.
- ATP [cytosol] + CoA [cytosol] + H+ [extracellular space] + Decanoate [extracellular space] -> PPi [cytosol] + 2 H+ [cytosol] + AMP [cytosol] + Decanoyl-CoA [cytosol]. fatty-acid-CoA ligase (decanoate transport via vectoral Co-A coupling) (EC 6.2.1.3), no gene assigned.
- ATP [cytosol] + CoA [cytosol] + H+ [extracellular space] + ddca [extracellular space] -> PPi [cytosol] + 2 H+ [cytosol] + AMP [cytosol] + Lauroyl-CoA [cytosol]. fatty-acid-CoA ligase (dodecanoate transport via vectoral Co-A coupling) (EC 6.2.1.3), no gene assigned.
- ATP [cytosol] + CoA [cytosol] + H+ [extracellular space] + Myristic acid [extracellular space] -> PPi [cytosol] + 2 H+ [cytosol] + AMP [cytosol] + Myristoyl-CoA [cytosol]. fatty-acid-CoA ligase (tetradecanoate transport via vectoral Co-A coupling) (EC 6.2.1.3), no gene assigned.
- ATP [cytosol] + CoA [cytosol] + H+ [extracellular space] + tetradecenoate [extracellular space] -> PPi [cytosol] + H+ [cytosol] + AMP [cytosol] + Tetradecenoyl-CoA [cytosol]. fatty-acid-CoA ligase (tetradecenoate transport via vectoral Co-A coupling) (EC 6.2.1.3), no gene assigned.
- ATP [cytosol] + CoA [cytosol] + H+ [extracellular space] + Palmitate [extracellular space] -> PPi [cytosol] + 2 H+ [cytosol] + AMP [cytosol] + Palmitoyl-CoA [cytosol]. fatty-acid-CoA ligase (hexadecanoate transport via vectoral Co-A coupling) (EC 6.2.1.3), no gene assigned.
- ATP [cytosol] + CoA [cytosol] + H+ [extracellular space] + hexadecenoate [extracellular space] -> PPi [cytosol] + H+ [cytosol] + AMP [cytosol] + Hexadecenoyl-CoA [cytosol]. fatty-acid-CoA ligase (hexadecenoate transport via vectoral Co-A coupling) (EC 6.2.1.3), no gene assigned.
- ATP [cytosol] + CoA [cytosol] + H+ [extracellular space] + ocdca [extracellular space] -> PPi [cytosol] + 2 H+ [cytosol] + AMP [cytosol] + strcoa [cytosol]. fatty-acid-CoA ligase (octadecanoate transport via vectoral Co-A coupling) (EC 6.2.1.3), no gene assigned.
- ATP [cytosol] + CoA [cytosol] + H+ [extracellular space] + octadecenoate [extracellular space] -> PPi [cytosol] + H+ [cytosol] + AMP [cytosol] + Octadecenoyl-CoA [cytosol]. fatty-acid-CoA ligase (octadecenoate transport via vectoral Co-A coupling) (EC 6.2.1.3), no gene assigned.
- ATP [cytosol] + CoA [cytosol] + H+ [extracellular space] + Hexanoate [extracellular space] -> PPi [cytosol] + 2 H+ [cytosol] + AMP [cytosol] + Hexanoyl-CoA [cytosol]. fatty-acid-CoA ligase (hexanoate transport via vectoral Co-A coupling) (EC 6.2.1.3), no gene assigned.
- ATP [cytosol] + CoA [cytosol] + H+ [extracellular space] + octanoate [extracellular space] -> PPi [cytosol] + 2 H+ [cytosol] + AMP [cytosol] + Octanoyl-CoA [cytosol]. fatty-acid-CoA ligase (octanoate transport via vectoral Co-A coupling) (EC 6.2.1.3), no gene assigned.
- ATP + CoA + octadecynoate -> PPi + AMP + Octadecynoyl-CoA in the cytosol. fatty-acid--CoA ligase (octadecynoate) (EC 6.2.1.3), no gene assigned.
- H2O + Octadecanoyl-ACP -> H+ + ACP + ocdca in the cytosol. fatty-acyl-ACP hydrolase (EC 3.1.2.14), no gene assigned.
- ATP + CoA + ocdca -> PPi + H+ + AMP + strcoa in the cytosol. acyl-coenzyme A ligase (EC 6.2.1.3), no gene assigned.
- ATP + CoA + Fatty acid (Iso-C16:1) <-> PPi + H+ + AMP + Iso-C16:1 CoA in the cytosol. fatty-acid--CoA ligase (Iso-C16:1) (EC 6.2.1.3), no gene assigned.
- ATP + CoA + Fatty acid (Anteiso-C17:1) <-> PPi + H+ + AMP + Anteiso-C17:1 CoA in the cytosol. fatty-acid--CoA ligase (anteiso-C17:1) (EC 6.2.1.3), no gene assigned.
- ATP + CoA + Fatty acid (Iso-C17:1) <-> PPi + H+ + AMP + Iso-C17:1 CoA in the cytosol. fatty-acid--CoA ligase (Iso-C17:1) (EC 6.2.1.3), no gene assigned.
- ATP + CoA + fa1 -> PPi + AMP + Iso-C14:0 CoA in the cytosol. fatty-acid--CoA ligase (Iso-C14:0) (EC 6.2.1.3), no gene assigned.
- ATP + CoA + fa4 -> PPi + AMP + Anteiso-C15:0 CoA in the cytosol. fatty-acid--CoA ligase (anteiso-C15:0) (EC 6.2.1.3), no gene assigned.
- ATP + CoA + fa3 -> PPi + AMP + Iso-C15:0 CoA in the cytosol. fatty-acid--CoA ligase (Iso-C15:0) (EC 6.2.1.3), no gene assigned.
- ATP + CoA + fa6 -> PPi + AMP + Iso-C16:0 CoA in the cytosol. fatty-acid--CoA ligase (Iso-C16:0) (EC 6.2.1.3), no gene assigned.
- ATP + CoA + fa11 -> PPi + AMP + Iso-C17:0 CoA in the cytosol. fatty-acid--CoA ligase (Iso-C17:0) (EC 6.2.1.3), no gene assigned.
- ATP + CoA + Oleate -> PPi + H+ + AMP + cis-octadec-9-enoyl-coa in the cytosol. acyl coa transferase (c18:1(c9)) (EC 6.2.1.3), no gene assigned.
- 12 H+ + 8 NADPH + 4 Malonyl-acyl-carrierprotein- + Iso-C6:0 ACP -> 4 H2O + 4 CO2 + 8 NADP + 4 ACP + Iso-C14:0 ACP in the cytosol. b-ketoacyl synthetase (Iso-C14:0) (EC 2.3.1.179, 2.3.1.41), encoded by NOEMGP_14440.
- 12 H+ + 8 NADPH + 4 Malonyl-acyl-carrierprotein- + Iso-C7:0 ACP -> 4 H2O + 4 CO2 + 8 NADP + 4 ACP + iso-C15:0 ACP in the cytosol. b-ketoacyl synthetase (Iso-C15:0) (EC 2.3.1.179, 2.3.1.41), encoded by NOEMGP_14440.
- 15 H+ + 10 NADPH + 5 Malonyl-acyl-carrierprotein- + Fatty Acid (n-C5:0 ACP) -> 5 H2O + 5 CO2 + 10 NADP + 5 ACP + pentadecanoyl-ACP (n-C15:0ACP) in the cytosol. b-ketoacyl synthetase (C15:0) (EC 2.3.1.179, 2.3.1.41), encoded by NOEMGP_14440.
- 15 H+ + 10 NADPH + 5 Malonyl-acyl-carrierprotein- + Iso-C6:0 ACP -> 5 H2O + 5 CO2 + 10 NADP + 5 ACP + Iso-C16:0 ACP in the cytosol. b-ketoacyl synthetase (Iso-C16:0) (EC 2.3.1.179, 2.3.1.41), encoded by NOEMGP_14440.
- 18 H+ + 12 NADPH + 6 Malonyl-acyl-carrierprotein- + Fatty Acid (n-C5:0 ACP) -> 6 H2O + 6 CO2 + 12 NADP + 6 ACP + heptadecanoyl-ACP (n-C17:0ACP) in the cytosol. b-ketoacyl synthetase (C17:0) (EC 2.3.1.179, 2.3.1.41), encoded by NOEMGP_14440.
- H2O + Stearoyl-[acyl-carrier protein] -> H+ + ACP + ocdca in the cytosol. RXN-9548 (EC 3.1.2.14), no gene assigned.

Genes: NOEMGP_14450, NOEMGP_04060, NOEMGP_09950, NOEMGP_10575, NOEMGP_11080, NOEMGP_14435, NOEMGP_04080, NOEMGP_14415, NOEMGP_14440, NOEMGP_01235, NOEMGP_14025